47886.11 (emmamglass/ProbioticsAndWomensHealth): Limonene and pinene degradation
Organism: Pseudomonas luteola
9 reactions and 15 genes.
The model file names no subsystems; reactions are grouped by the subsystem or pathway that their identifiers have in BiGG, VMH, KEGG or MetaCyc, so a group may be only a fragment of its pathway.
Identifiers like lmoi:VV02_16325 are KEGG genes, often of other species, which seem to stand in for this genome's matching genes.

- (4S,7R)-4-Isopropenyl-7-methyl-2-oxo-oxepanone + H2O → (3S)-6-Hydroxy-3-isopropenyl-heptanoate + H+ in the cytosol. 4-isopropenyl-7-methyloxepan-2-one lactonohydrolase (EC 3.1.1.83), encoded by lmoi:VV02_16325 or brk:CWS35_14895 or dal:Dalk_2056.
- (+)-Limonene + NADPH + O2 + H+ → Limonene oxide + H2O + NADP in the cytosol. limonene,NADPH:oxygen oxidoreductase (EC 1.14.13.107), encoded by slx:SLAV_32745 or amyb:BKN51_26440 or ncy:NOCYR_3944.
- Limonene + NADH + O2 + H+ → (4S)-Limonene-1,2-epoxide + H2O + NAD in the cytosol. (S)-limonene,NADH:oxygen oxidoreductase (EC 1.14.13.107), encoded by slx:SLAV_32745 or amyb:BKN51_26440 or ncy:NOCYR_3944.
- NADH + O2 + H+ + (+)-Limonene → H2O + NAD + Limonene oxide in the cytosol. Limonene 1,2-Monooxygenase (EC 1.14.13.107), encoded by slx:SLAV_32745 or amyb:BKN51_26440 or ncy:NOCYR_3944.
- NADPH + O2 + H+ + Limonene → H2O + NADP + (4S)-Limonene-1,2-epoxide in the cytosol. (S)-limonene,NADPH:oxygen oxidoreductase (EC 1.14.13.107), encoded by slx:SLAV_32745 or amyb:BKN51_26440 or ncy:NOCYR_3944.
- cis-2-Methyl-5-isopropylhexa-2,5-dienoyl-CoA + H2O ⇌ 3-Hydroxy-2,6-dimethyl-5-methylene-heptanoyl-CoA in the cytosol. cis-2-Methyl-5-isopropylhexa-2,5-dienoyl-CoA hydro-lyase (EC 4.2.1.17), encoded by malk:MalAC0309_0421 or plul:FOB45_16935 or plul:FOB45_12735 or plul:FOB45_15785 or plul:FOB45_18525.
- trans-2-Methyl-5-isopropylhexa-2,5-dienoyl-CoA + H2O ⇌ 3-Hydroxy-2,6-dimethyl-5-methylene-heptanoyl-CoA in the cytosol. trans-2-Methyl-5-isopropylhexa-2,5-dienoyl-CoA hydro-lyase (EC 4.2.1.17), encoded by malk:MalAC0309_0421 or plul:FOB45_16935 or plul:FOB45_12735 or plul:FOB45_15785 or plul:FOB45_18525.
- Perillyl alcohol + NAD ⇌ Perillaldehyde + NADH + H+ in the cytosol. Perillyl-alcohol:NAD+ oxidoreductase (EC 1.1.1.144), encoded by ag:AAC25032.
- Perillaldehyde + H2O + NAD ⇌ Perillic acid + NADH + 2 H+ in the cytosol. Aldehyde:NAD+ oxidoreductase (EC 1.2.1.3), encoded by plul:FOB45_07640 or sld:T261_0279 or plul:FOB45_26515.